Cyanoamino acid metabolism in Vibrio splendidus (strain LGP32)
Subsystem of Path2Models BMID000000140212, a genome-scale metabolic model of Vibrio splendidus (strain LGP32). It holds 10 reactions and 15 genes.
The model assigns no subsystems; reactions are grouped by the KEGG pathway of their KEGG reaction, so a group may be only a fragment of its pathway. Arrows are two-way because the pipeline did not curate directions.

1. 5,10-Methylenetetrahydrofolate:glycine hydroxymethyltransferase, EC 2.1.2.1
   (6R)-5,10-methylenetetrahydrofolate + H2O + glycine ⇌ L-serine + (6S)-5,6,7,8-tetrahydrofolate  (intracellular)
   Genes: VS_2373 or VS_II0818 or VS_II0816 or MetaCyc_GH64_3525_MONOMER or MetaCyc_GH64_3720_MONOMER or MetaCyc_GH64_3898_MONOMER or MetaCyc_GH64_2332_MONOMER

2. (5-Glutamyl)-peptide:amino-acid 5-glutamyltransferase, EC 2.3.2.2
   H2O + gamma-Glutamyl-beta-cyanoalanine ⇌ H(+) + 3-cyano-L-alaninate + L-glutamate  (intracellular)
   Genes: VS_3081

3. gamma-Glutamyl-beta-aminopropiononitrile amidohydrolase, EC 2.3.2.2
   H2O + gamma-glutamyl-beta-aminopropiononitrile ⇌ β-aminopropionitrile + L-glutamate  (intracellular)
   Genes: VS_3081

4. RXN-5341.c, EC 3.2.1.21
   H2O + linamarin ⇌ beta-D-glucose + 2-hydroxy-2-methylpropanenitrile  (intracellular)
   Genes: VS_II1388 or MetaCyc_GH64_4459_MONOMER

5. RXN-9674.c, EC 3.2.1.21
   beta-D-glucose + (2R)-2-hydroxy-2-methylbutanenitrile ⇌ lotaustralin + H2O  (intracellular)
   Genes: VS_II1388 or MetaCyc_GH64_4459_MONOMER

6. RXN-9588.c, EC 3.2.1.-, 3.2.1.21
   H2O + dhurrin ⇌ beta-D-glucose + (S)-4-hydroxymandelonitrile  (intracellular)
   Genes: VS_II1388

7. amygdalin beta-glucosidase, EC 3.2.1.117, 3.2.1.21
   H2O + (R)-amygdalin ⇌ (R)-prunasin + D-glucopyranose  (intracellular)
   Genes: VS_II1388

8. (R)-Prunasin beta-D-glucohydrolase, EC 3.2.1.118, 3.2.1.21
   H2O + (R)-prunasin ⇌ mandelonitrile + D-glucopyranose  (intracellular)
   Genes: VS_II1388

9. L-Asparagine amidohydrolase, EC 3.5.1.1, 3.5.1.38, 3.5.5.4
   NH4(+) + L-aspartate(1-) ⇌ L-asparagine zwitterion + H2O  (intracellular)
   Genes: VS_0936 or VS_2264 or MetaCyc_GH64_906_MONOMER or MetaCyc_GH64_2792_MONOMER

10. L-aspartate:ammonia ligase (AMP-forming), EC 6.3.1.1, 6.3.5.4
   H(+) + diphosphate(3-) + AMP + L-asparagine zwitterion ⇌ NH4(+) + ATP + L-aspartate(1-)  (intracellular)
   Genes: VS_0936 or VS_2264 or MetaCyc_GH64_2225_MONOMER

Genes: VS_0936, VS_2264, MetaCyc_GH64_906_MONOMER, MetaCyc_GH64_2792_MONOMER, VS_2373, VS_II0818, VS_II0816, MetaCyc_GH64_3525_MONOMER, MetaCyc_GH64_3720_MONOMER, MetaCyc_GH64_3898_MONOMER, MetaCyc_GH64_2332_MONOMER, VS_3081, VS_II1388, MetaCyc_GH64_4459_MONOMER, MetaCyc_GH64_2225_MONOMER